Drug metabolism - other enzymes in Ruminococcus bromii 2 (metagenomic species pangenome msp_0045)
Subsystem of Gut microbiome atlas model msp_0045, a genome-scale metabolic model of Ruminococcus bromii 2 (metagenomic species pangenome msp_0045). It holds 10 reactions.
The model file names no subsystems; reactions are grouped by the subsystem or pathway that their identifiers have in BiGG, VMH, KEGG or MetaCyc, so a group may be only a fragment of its pathway.

1. 5'-deoxy-5-fluorocytidine aminohydrolase, EC 3.5.4.5
   NH3 + Doxifluridine => H2O + H+ + 5'-Deoxy-5-fluorocytidine  (cytosol)

2. 5,6-dihydro-5-fluorouracil amidohydrolase, EC 3.5.2.2
   H2O + 5-Fluorodihydrouracil => H+ + 2-Fluoro-3-ureidopropionic acid  (cytosol)

3. alpha-fluoro-beta-ureidopropionic acid amidohydrolase, EC 3.5.1.6
   H2O + 2 H+ + 2-Fluoro-3-ureidopropionic acid => CO2 + NH3 + alpha-Fluoro-beta-alanine  (cytosol)

4. 5-fluorouridine monophosphate:diphosphate, EC 2.4.2.10
   PRPP + 5-FU => PPi + 5-Fluorouridine monophosphate  (cytosol)

5. ATP:5-fluorouridine 5'-phosphotransferase, EC 2.7.1.48
   ATP + 5-Fluorouridine <=> ADP + 5-Fluorouridine monophosphate  (cytosol)

6. 6-thioinosine 5'-monophosphate:diphosphate, EC 2.4.2.8
   PRPP + Mercaptopurine <=> PPi + 6-Thioinosine 5'-monophosphate  (cytosol)

7. 6-thioinosine 5'-monophosphate:NAD+ oxidoreductase, EC 1.1.1.205
   H2O + NAD + 6-Thioinosine 5'-monophosphate <=> NADH + H+ + 6-Thioxanthine 5'-monophosphate  (cytosol)

8. 6-methylthiopurine 5'-monophosphate ribonucleotide:diphosphate, EC 2.4.2.8
   PRPP + 6-Methylmercaptopurine => PPi + 6-Methylthioinosine-5'-monophosphate  (cytosol)

9. 6-thioguanosine monophosphate:diphosphate, EC 2.4.2.8
   PRPP + Thioguanine <=> PPi + 6-Thioguanosine monophosphate  (cytosol)

10. 6-thioxanthine 5'-monophosphate:L-glutamine amido-ligase, EC 6.3.5.2
   PPi + AMP + L-Glutamate + H+ + 6-Thioguanosine monophosphate => H2O + ATP + L-Glutamine + 6-Thioxanthine 5'-monophosphate  (cytosol)